One subsystem of Path2Models BMID000000141824, a genome-scale metabolic model of Campylobacter concisus (strain 13826): 7 reactions and 6 genes.
The model assigns no subsystems; reactions are grouped by the KEGG pathway of their KEGG reaction, so a group may be only a fragment of its pathway. Arrows are two-way because the pipeline did not curate directions.

reaction | equation | compartment | EC | gene rule | PMID
L-Isoleucine:oxygen oxidoreductase (deaminating) | H2O + L-isoleucine zwitterion + dioxygen ⇌ NH4(+) + hydrogen peroxide + (S)-3-methyl-2-oxovalerate | intracellular | 1.4.3.2 | CCC13826_2109 | -
L-Isoleucine:2-oxoglutarate aminotransferase | 2-oxoglutarate + L-isoleucine zwitterion ⇌ (S)-3-methyl-2-oxovalerate + L-glutamate | intracellular | 2.6.1.42, 2.6.1.67 | CCC13826_2109 or MetaCyc_GHAC_1833_MONOMER | -
L-Valine:2-oxoglutarate aminotransferase | 3-methyl-2-oxobutanoate + L-glutamate ⇌ L-valine zwitterion + 2-oxoglutarate | intracellular | 2.6.1.42, 2.6.1.6 | CCC13826_2109 or MetaCyc_GHAC_1833_MONOMER | -
L-Leucine:2-oxoglutarate aminotransferase | 4-methyl-2-oxopentanoate + L-glutamate ⇌ L-leucine zwitterion + 2-oxoglutarate | intracellular | 2.6.1.42, 2.6.1.6, 2.6.1.67 | CCC13826_2109 or MetaCyc_GHAC_1833_MONOMER | -
L-leucine:NAD+ oxidoreductase (deaminating) | H(+) + NADH(2-) + NH4(+) + 4-methyl-2-oxopentanoate ⇌ L-leucine zwitterion + H2O + NAD(+) | intracellular | 1.4.1.9 | CCC13826_2109 | -
L-Valine:NAD+ oxidoreductase(deaminating) | H(+) + NADH(2-) + NH4(+) + 3-methyl-2-oxobutanoate ⇌ L-valine zwitterion + H2O + NAD(+) | intracellular | 1.4.1.23, 1.4.1.9 | CCC13826_2109 | -
enzyme N6-(dihydrolipoyl)lysine:NAD+ oxidoreductase | H(+) + NADH(2-) + Enzyme N6-(lipoyl)lysine ⇌ dihydrolipoylprotein + NAD(+) | intracellular | 1.8.1.4 | CCC13826_1292 or CCC13826_1293 or CCC13826_1294 or CCC13826_1295 | -

Subsystem: Valine, leucine and isoleucine degradation